Glyoxylate and dicarboxylate metabolism in Anaerostipes hadrus
Subsystem of 649756.0 (lanl/friendlyNets), a genome-scale metabolic model of Anaerostipes hadrus. It holds 4 reactions and 6 genes.
The model file names no subsystems; reactions are grouped by the subsystem or pathway that their identifiers have in BiGG, VMH, KEGG or MetaCyc, so a group may be only a fragment of its pathway.

- (R)-3-Hydroxybutanoyl-CoA <=> Crotonyl-CoA + H2O in the cytosol. (3R)-3-Hydroxybutanoyl-CoA hydro-lyase (EC 4.2.1.55), encoded by CBL38051.1 or CBL38546.1.
- Tartrate => H2O + Oxaloacetate in the cytosol. (R,R)-tartrate hydro-lyase (oxaloacetate-forming) (EC 4.2.1.32), encoded by CBL37198.1 or CBL37197.1.
- 2-Phosphoglycolate + H2O => Phosphate + Glycolate in the cytosol. 2-Phosphoglycolate phosphohydrolase (EC 3.1.3.18), encoded by CBL37346.1.
- Glycolate + O2 => H2O2 + Glyoxalate in the cytosol. Glycolate:oxygen 2-oxidoreductase (EC 1.1.3.15), encoded by CBL39215.1.

Genes: CBL38051.1, CBL38546.1, CBL37198.1, CBL37197.1, CBL39215.1, CBL37346.1